Inositol phosphate metabolism in Acinetobacter baumannii AB 909 02 7
Subsystem of AGORA2 Acinetobacter baumannii AB 909 02 7, a genome-scale metabolic model of Acinetobacter baumannii AB 909 02 7, version 2.01. It holds 3 reactions and 1 gene.

reaction | equation | compartment | EC | gene rule | PMID
MI1PP: Myo-Inositol 1-Phosphatase | H2O + 1D-myo-inositol 1-phosphate(2-) => myo-inositol + phosphate | cytosol | 3.1.3.25 | B766_RS0110705 | -
MI3PP: Myo-Inositol 3-Phosphatase | H2O + 1D-myo-inositol 3-phosphate(2-) => myo-inositol + phosphate | cytosol | 3.1.3.25 | B766_RS0110705 | -
MI4PP: Myo-Inositol 4-Phosphatase | H2O + 1D-myo-inositol 4-phosphate(2-) => myo-inositol + phosphate | cytosol | 3.1.3.25 | B766_RS0110705 | -